A KEGG organism pathway
Organism: Bacillus sp. E25 (Prokaryotes > Bacteria > Bacilli > Bacillus)
Projected from a reference pathway through KEGG orthologs, so not all of it need apply to this organism.

Reactions
* 5-Aminopentanoate <=> 5-Oxopentanoate. 5-Aminopentanoate + 2-Oxoglutarate <=> 5-Oxopentanoate + L-Glutamate (R02274, EC 2.6.1.48). Catalysed by 4-aminobutyrate aminotransferase / (S)-3-amino-2-methylpropionate transaminase / 5-aminovalerate transaminase: DPQ26_02110.
* 5-Oxopentanoate <=> Glutarate. 5-Oxopentanoate + NAD+ + H2O <=> Glutarate + NADH + H+ (R02401, EC 1.2.1.20). Catalysed by succinate-semialdehyde dehydrogenase / glutarate-semialdehyde dehydrogenase: DPQ26_02120.
* Acetoacetyl-CoA => Acetyl-CoA. 2 Acetyl-CoA <=> CoA + Acetoacetyl-CoA (R00238, EC 2.3.1.9). Catalysed by acetyl-CoA C-acetyltransferase: DPQ26_20955, DPQ26_23020, DPQ26_29700.
* L-Lysine <=> D-Lysine (R00460, EC 5.1.1.10). Catalysed by amino-acid racemase: DPQ26_11050, DPQ26_26685.
* [Dihydrolipoyllysine-residue succinyltransferase] S-glutaryldihydrolipoyllysine => Glutaryl-CoA. Glutaryl-CoA + Enzyme N6-(dihydrolipoyl)lysine <=> CoA + [Dihydrolipoyllysine-residue succinyltransferase] S-glutaryldihydrolipoyllysine (R02571, EC 2.3.1.61). Catalysed by 2-oxoglutarate dehydrogenase E2 component (dihydrolipoamide succinyltransferase): DPQ26_06775.
* Enzyme N6-(dihydrolipoyl)lysine => Enzyme N6-(lipoyl)lysine. Enzyme N6-(dihydrolipoyl)lysine + NAD+ <=> Enzyme N6-(lipoyl)lysine + NADH + H+ (R07618, EC 1.8.1.4). Catalysed by dihydrolipoyl dehydrogenase: lpdA (DPQ26_15275), lpdA (DPQ26_22745), lpdA (DPQ26_23740).
* L-Lysine <=> (3S)-3,6-Diaminohexanoate (R00461, EC 5.4.3.2). Catalysed by lysine 2,3-aminomutase: ablA (DPQ26_11420).
* D-Lysine <=> 6-Amino-2-oxohexanoate. D-Lysine + 2-Oxo acid <=> 6-Amino-2-oxohexanoate + D-Amino acid (R02851, EC 2.6.1.21). Catalysed by D-alanine transaminase: dat (DPQ26_11210), DPQ26_29105.
* 4-Trimethylammoniobutanal => 4-Trimethylammoniobutanoate. 4-Trimethylammoniobutanal + NAD+ + H2O <=> 4-Trimethylammoniobutanoate + NADH + H+ (R03283, EC 1.2.1.3). Catalysed by aldehyde dehydrogenase (NAD+): DPQ26_06880, DPQ26_15580, DPQ26_20595.

Other genes on the map
* DPQ26_11395: CoA transferase subunit
* DPQ26_11400: CoA transferase subunit

This pathway is Lysine degradation - Bacillus sp. E25.
KEGG pathway baez00310
Class: Metabolism > Amino acid metabolism
